filtered-Reactions.tbl (DriesClose/Validation-PaRMMoSaHN): BAI-PWY
Organism: an organism or community that the file does not name
6 reactions and 9 genes.

reaction | equation | compartment | EC | gene rule | PMID
BAI3OXO-OXRED-RXN | NAD + 3-dehydrocholoyl-CoA => H+ + NADH + 3-dehydro-delta4-choloyl-CoA | cytosol | 1.3.1.115 | OCPOBL_01400 or OCPOBL_09800 or OCPOBL_15855 or OCPOBL_18790 or OCPOBL_19855 or OCPOBL_19860 or OCPOBL_25325 | -
3-dehydro-bile acid Δ4,6-reductase | H+ + NADH + 12alpha-Hydroxy-3-oxochola-4,6-dienoate => NAD + 12-alpha-hydroxy-3 oxochol-4-enoate | cytosol | 1.3.1.116 | OCPOBL_01400 or OCPOBL_02050 or OCPOBL_09800 or OCPOBL_15855 or OCPOBL_18790 or OCPOBL_19855 or OCPOBL_19860 or OCPOBL_25325 | -
rxn43871_c0 | H+ + NADH + 12-alpha-hydroxy-3 oxochol-4-enoate => NAD + (5beta,12alpha)-12-hydroxy-3-oxocholan-24-oate | cytosol | 1.3.1.114 | OCPOBL_08115 | -
3-oxocholoyl-CoA 4-desaturase | NAD + 3-dehydrochenodeoxycholoyl-CoA <=> H+ + NADH + 7alpha-hydroxy-3-oxochol-4-en-24-oyl-CoA | cytosol | 1.3.1.115 | OCPOBL_01400 or OCPOBL_09800 or OCPOBL_15855 or OCPOBL_18790 or OCPOBL_19855 or OCPOBL_19860 or OCPOBL_25325 | -
3-dehydro-bile acid Δ4,6-reductase | H+ + NADH + 3-oxochol-4,6-dienoate-c0 => NAD + 3-oxochol-4-en-24-oate-c0 | cytosol | 1.3.1.116 | OCPOBL_01400 or OCPOBL_02050 or OCPOBL_09800 or OCPOBL_15855 or OCPOBL_18790 or OCPOBL_19855 or OCPOBL_19860 or OCPOBL_25325 | -
3-dehydro-bile acid Δ4,6-reductase | H+ + NADH + 3-oxochol-4-en-24-oate-c0 => NAD + 3-Oxo-5beta-cholanate | cytosol | 1.3.1.114 | OCPOBL_08115 | -

Genes: OCPOBL_01400, OCPOBL_09800, OCPOBL_15855, OCPOBL_18790, OCPOBL_19855, OCPOBL_19860, OCPOBL_25325, OCPOBL_02050, OCPOBL_08115